PWY-8148 in an organism or community that the file does not name
Subsystem of filtered-Reactions.tbl (DriesClose/Validation-PaRMMoSaHN), a genome-scale metabolic model of an organism or community that the file does not name. It holds 6 reactions and 1 gene.

1. ATP:NAD+ 2'-phosphotransferase (rxn00077_c0), EC 2.7.1.23
   ATP + NAD → H+ + ADP + NADP  (cytosol)
   Genes: NOEMGP_07460

2. NAD kinase (GTP) (rxn10056_c0), EC 2.7.1.23
   NAD + GTP → H+ + NADP + GDP  (cytosol)
   Genes: NOEMGP_07460

3. NAD kinase (dATP) (rxn10057_c0), EC 2.7.1.23
   NAD + dATP → H+ + NADP + dADP  (cytosol)
   Genes: NOEMGP_07460

4. NAD kinase (dGTP) (rxn10058_c0), EC 2.7.1.23
   NAD + dGTP → H+ + NADP + dGDP  (cytosol)
   Genes: NOEMGP_07460

5. NAD kinase (dCTP) (rxn10059_c0), EC 2.7.1.23
   NAD + dCTP → H+ + NADP + dCDP  (cytosol)
   Genes: NOEMGP_07460

6. NAD kinase (dTTP) (rxn10060_c0), EC 2.7.1.23
   NAD + TTP → H+ + NADP + dTDP  (cytosol)
   Genes: NOEMGP_07460